Pathway: Biosynthesis of cofactors - Brucella suis VBI22 (part 2 of 2)
KEGG pathway bsv01240
Organism: Brucella suis VBI22 (Prokaryotes > Bacteria > Alphaproteobacteria > Brucella)
Genes are placed on KEGG's reference pathway by orthology. The organism may not use every step.

## Riboflavin biosynthesis, plants and bacteria, GTP => riboflavin/FMN/FAD (module M00125, partly present)
(4) 5-Amino-6-(5'-phospho-D-ribitylamino)uracil => 5-Amino-6-(1-D-ribitylamino)uracil. Reaction R07280. No gene is listed for this step.
(5) New starting compound: D-Ribulose 5-phosphate => L-3,4-Dihydroxybutan-2-one 4-phosphate. D-Ribulose 5-phosphate <=> L-3,4-Dihydroxybutan-2-one 4-phosphate + Formate (R07281, EC 4.1.99.12). Catalysed by 3,4-dihydroxy 2-butanone 4-phosphate synthase / GTP cyclohydrolase II: ribAB.
(6) 5-Amino-6-(1-D-ribitylamino)uracil + L-3,4-Dihydroxybutan-2-one 4-phosphate => 6,7-Dimethyl-8-(D-ribityl)lumazine. 5-Amino-6-(1-D-ribitylamino)uracil + L-3,4-Dihydroxybutan-2-one 4-phosphate <=> 6,7-Dimethyl-8-(D-ribityl)lumazine + 2 H2O + Orthophosphate (R04457, EC 2.5.1.78). Catalysed by 6,7-dimethyl-8-ribityllumazine synthase: ribH (BSVBI22_A0765), ribH (BSVBI22_B0687).
(7) 6,7-Dimethyl-8-(D-ribityl)lumazine => Riboflavin. 2 6,7-Dimethyl-8-(D-ribityl)lumazine <=> Riboflavin + 5-Amino-6-(1-D-ribitylamino)uracil (R00066, EC 2.5.1.9). Catalysed by riboflavin synthase: ribE (BSVBI22_A0764).
(8) Riboflavin => FMN. ATP + Riboflavin <=> ADP + FMN (R00549, EC 2.7.1.26). Catalysed by riboflavin kinase / FMN adenylyltransferase: ribF (BSVBI22_B0197).
(9) FMN => FAD. ATP + FMN <=> Diphosphate + FAD (R00161, EC 2.7.7.2). Catalysed by riboflavin kinase / FMN adenylyltransferase: ribF.

## Pimeloyl-ACP biosynthesis, BioC-BioH pathway, malonyl-ACP => pimeloyl-ACP (module M00572, partly present)
(1) Malonyl-[acyl-carrier protein] => Malonyl-[acp] methyl ester. Reaction R09543. No gene is listed for this step.
(2) Malonyl-[acp] methyl ester => 3-Ketoglutaryl-[acp] methyl ester. Malonyl-[acp] methyl ester + Malonyl-[acyl-carrier protein] <=> 3-Ketoglutaryl-[acp] methyl ester + CO2 + Acyl-carrier protein (R10115, EC 2.3.1.179, 2.3.1.41). Catalysed by 3-oxoacyl-[acyl-carrier-protein] synthase I: fabB (BSVBI22_A2168); 3-oxoacyl-[acyl-carrier-protein] synthase II: fabF (BSVBI22_A0462), BSVBI22_A0849, BSVBI22_A0850.
(3) 3-Ketoglutaryl-[acp] methyl ester => 3-Hydroxyglutaryl-[acp] methyl ester. 3-Ketoglutaryl-[acp] methyl ester + NADPH + H+ <=> 3-Hydroxyglutaryl-[acp] methyl ester + NADP+ (R10116, EC 1.1.1.100). Catalysed by 3-oxoacyl-[acyl-carrier protein] reductase: fabG (BSVBI22_A0459), BSVBI22_B0030, fabG (BSVBI22_B0392), fabG (BSVBI22_B0769), fabG (BSVBI22_B1004).
(4) 3-Hydroxyglutaryl-[acp] methyl ester => Enoylglutaryl-[acp] methyl ester. 3-Hydroxyglutaryl-[acp] methyl ester <=> Enoylglutaryl-[acp] methyl ester + H2O (R10117, EC 4.2.1.59). Catalysed by 3-hydroxyacyl-[acyl-carrier-protein] dehydratase: fabZ (BSVBI22_A1148).
(5) Enoylglutaryl-[acp] methyl ester => Glutaryl-[acp] methyl ester. Enoylglutaryl-[acp] methyl ester + NADPH + H+ <=> Glutaryl-[acp] methyl ester + NADP+ (R10118, EC 1.3.1.10). Catalysed by enoyl-[acyl-carrier protein] reductase I: fabI-1 (BSVBI22_A0421), fabI-2 (BSVBI22_A2167).
(6) Glutaryl-[acp] methyl ester => 3-Ketopimeloyl-[acp] methyl ester. Glutaryl-[acp] methyl ester + Malonyl-[acyl-carrier protein] <=> 3-Ketopimeloyl-[acp] methyl ester + CO2 + Acyl-carrier protein (R10119, EC 2.3.1.179, 2.3.1.41). Catalysed by 3-oxoacyl-[acyl-carrier-protein] synthase I: fabB; 3-oxoacyl-[acyl-carrier-protein] synthase II: fabF, BSVBI22_A0849, BSVBI22_A0850.
(7) 3-Ketopimeloyl-[acp] methyl ester => 3-Hydroxypimeloyl-[acp] methyl ester. 3-Ketopimeloyl-[acp] methyl ester + NADPH + H+ <=> 3-Hydroxypimeloyl-[acp] methyl ester + NADP+ (R10120, EC 1.1.1.100). Catalysed by 3-oxoacyl-[acyl-carrier protein] reductase: fabG, BSVBI22_B0030.
(8) 3-Hydroxypimeloyl-[acp] methyl ester => Enoylpimeloyl-[acp] methyl ester. 3-Hydroxypimeloyl-[acp] methyl ester <=> Enoylpimeloyl-[acp] methyl ester + H2O (R10121, EC 4.2.1.59). Catalysed by 3-hydroxyacyl-[acyl-carrier-protein] dehydratase: fabZ.
(9) Enoylpimeloyl-[acp] methyl ester => Pimeloyl-[acyl-carrier protein] methyl ester. Enoylpimeloyl-[acp] methyl ester + NADPH + H+ <=> Pimeloyl-[acyl-carrier protein] methyl ester + NADP+ (R10122, EC 1.3.1.10). Catalysed by enoyl-[acyl-carrier protein] reductase I: fabI-1, fabI-2.
(10) Pimeloyl-[acyl-carrier protein] methyl ester => Pimeloyl-[acyl-carrier protein]. Reaction R09725. No gene is listed for this step.

## Ubiquinone biosynthesis, O2-independent, prokaryotes, chorismate (+ polyprenyl-PP) => ubiquinol (module M00989, partly present)
(1) Chorismate <=> 4-Hydroxybenzoate. Reaction R01302. No gene is listed for this step.
(2) 4-Hydroxybenzoate + all-trans-Polyprenyl diphosphate => 4-Hydroxy-3-polyprenylbenzoate. all-trans-Polyprenyl diphosphate + 4-Hydroxybenzoate <=> 4-Hydroxy-3-polyprenylbenzoate + Diphosphate (R05000, EC 2.5.1.39). Catalysed by 4-hydroxybenzoate polyprenyltransferase: ubiA (BSVBI22_A0416).
(3) 4-Hydroxy-3-polyprenylbenzoate => 2-Polyprenylphenol. 2-Polyprenylphenol + CO2 <=> 4-Hydroxy-3-polyprenylbenzoate (R04985, EC 4.1.1.98). Catalysed by 4-hydroxy-3-polyprenylbenzoate decarboxylase: ubiD (BSVBI22_B0288); flavin prenyltransferase: BSVBI22_B0289.
(4) 2-Polyprenylphenol => 2-Polyprenyl-6-hydroxyphenol. 2-Polyprenylphenol + Prephenate + Acceptor <=> 2-Polyprenyl-6-hydroxyphenol + Phenylpyruvate + CO2 + Reduced acceptor (R13439, EC 1.97.1.15). Catalysed by 2-(all-trans-polyprenyl)phenol 6-hydroxylase (prephenate) UbiU: BSVBI22_B0286; 2-(all-trans-polyprenyl)phenol 6-hydroxylase (prephenate) UbiV: BSVBI22_B0285.
(5) 2-Polyprenyl-6-hydroxyphenol => 2-Polyprenyl-6-methoxyphenol. 2-Polyprenyl-6-hydroxyphenol + S-Adenosyl-L-methionine <=> 2-Polyprenyl-6-methoxyphenol + S-Adenosyl-L-homocysteine (R08769, EC 2.1.1.222). Catalysed by 2-polyprenyl-6-hydroxyphenyl methylase / 3-demethylubiquinone-9 3-methyltransferase: ubiG (BSVBI22_A1868).
(6) 2-Polyprenyl-6-methoxyphenol => 2-Methoxy-6-all-trans-polyprenyl-1,4-benzoquinol. 2-Polyprenyl-6-methoxyphenol + Prephenate + Acceptor <=> 2-Methoxy-6-all-trans-polyprenyl-1,4-benzoquinol + Phenylpyruvate + CO2 + Reduced acceptor (R13440, EC 1.97.1.15). Catalysed by 2-(all-trans-polyprenyl)phenol 6-hydroxylase (prephenate) UbiU: BSVBI22_B0286; 2-(all-trans-polyprenyl)phenol 6-hydroxylase (prephenate) UbiV: BSVBI22_B0285.
(7) 2-Methoxy-6-all-trans-polyprenyl-1,4-benzoquinol => 5-Methoxy-2-methyl-3-(all-trans-polyprenyl)benzene-1,4-diol. S-Adenosyl-L-methionine + 2-Methoxy-6-all-trans-polyprenyl-1,4-benzoquinol <=> S-Adenosyl-L-homocysteine + 5-Methoxy-2-methyl-3-(all-trans-polyprenyl)benzene-1,4-diol (R09737, EC 2.1.1.201). Catalysed by demethylmenaquinone methyltransferase / 2-methoxy-6-polyprenyl-1,4-benzoquinol methylase: ubiE (BSVBI22_B1057).
(8) 5-Methoxy-2-methyl-3-(all-trans-polyprenyl)benzene-1,4-diol => 3-Demethylubiquinol. 5-Methoxy-2-methyl-3-(all-trans-polyprenyl)benzene-1,4-diol + Prephenate + Acceptor <=> 3-Demethylubiquinol + Phenylpyruvate + CO2 + Reduced acceptor (R13441, EC 1.97.1.15). Catalysed by 2-(all-trans-polyprenyl)phenol 6-hydroxylase (prephenate) UbiU: BSVBI22_B0286; 2-(all-trans-polyprenyl)phenol 6-hydroxylase (prephenate) UbiV: BSVBI22_B0285.
(9) 3-Demethylubiquinol => Ubiquinol. S-Adenosyl-L-methionine + 3-Demethylubiquinol <=> S-Adenosyl-L-homocysteine + Ubiquinol (R12657, EC 2.1.1.64). Catalysed by 2-polyprenyl-6-hydroxyphenyl methylase / 3-demethylubiquinone-9 3-methyltransferase: ubiG.

## De novo pyrimidine biosynthesis, glutamine (+ PRPP) => UMP (module M00051, partly present)
(1) L-Glutamine => Carbamoyl phosphate. 2 ATP + L-Glutamine + HCO3- + H2O <=> 2 ADP + Orthophosphate + L-Glutamate + Carbamoyl phosphate (R00575, EC 6.3.5.5). Catalysed by carbamoyl-phosphate synthase large subunit: carB (BSVBI22_A1482); carbamoyl-phosphate synthase small subunit: carA (BSVBI22_A1477).
(2) Carbamoyl phosphate => N-Carbamoyl-L-aspartate. Carbamoyl phosphate + L-Aspartate <=> Orthophosphate + N-Carbamoyl-L-aspartate (R01397, EC 2.1.3.2). Catalysed by aspartate carbamoyltransferase catalytic subunit: pyrB (BSVBI22_B0593).
(3) N-Carbamoyl-L-aspartate => (S)-Dihydroorotate. (S)-Dihydroorotate + H2O <=> N-Carbamoyl-L-aspartate (R01993, EC 3.5.2.3). Catalysed by dihydroorotase: pyrC-1 (BSVBI22_A0664), pyrC-2 (BSVBI22_B0594).
(4) (S)-Dihydroorotate => Orotate. (S)-Dihydroorotate + Quinone <=> Orotate + Hydroquinone (R01868, EC 1.3.5.2). Catalysed by dihydroorotate dehydrogenase: pyrD (BSVBI22_A0312).
(5) Orotate + 5-Phospho-alpha-D-ribose 1-diphosphate => Orotidine 5'-phosphate. Orotidine 5'-phosphate + Diphosphate <=> Orotate + 5-Phospho-alpha-D-ribose 1-diphosphate (R01870, EC 2.4.2.10). Catalysed by orotate phosphoribosyltransferase: pyrE (BSVBI22_A0649).
(6) Orotidine 5'-phosphate => UMP. Orotidine 5'-phosphate <=> UMP + CO2 (R00965, EC 4.1.1.23). Catalysed by orotidine-5'-phosphate decarboxylase: pyrF (BSVBI22_A2124).

## Pyridoxal phosphate biosynthesis, erythrose-4P => pyridoxal-P (module M00124, partly present)
(1) D-Erythrose 4-phosphate <=> 4-Phospho-D-erythronate. Reaction R01825. No gene is listed for this step.
(2) 4-Phospho-D-erythronate <=> 2-Oxo-3-hydroxy-4-phosphobutanoate. Reaction R04210. No gene is listed for this step.
(3) 2-Oxo-3-hydroxy-4-phosphobutanoate <=> O-Phospho-4-hydroxy-L-threonine. O-Phospho-4-hydroxy-L-threonine + 2-Oxoglutarate <=> 2-Oxo-3-hydroxy-4-phosphobutanoate + L-Glutamate (R05085, EC 2.6.1.52). Catalysed by phosphoserine aminotransferase: serC (BSVBI22_A1683).
(4) O-Phospho-4-hydroxy-L-threonine => 2-Amino-3-oxo-4-phosphonooxybutyrate. O-Phospho-4-hydroxy-L-threonine + NAD+ <=> 2-Amino-3-oxo-4-phosphonooxybutyrate + NADH + H+ (R05681, EC 1.1.1.262). Catalysed by 4-hydroxythreonine-4-phosphate dehydrogenase: pdxA (BSVBI22_A0679).
(5) 2-Amino-3-oxo-4-phosphonooxybutyrate => 3-Amino-2-oxopropyl phosphate. 2-Amino-3-oxo-4-phosphonooxybutyrate <=> 3-Amino-2-oxopropyl phosphate + CO2 (R07406, EC 1.1.1.262). Catalysed by 4-hydroxythreonine-4-phosphate dehydrogenase: pdxA.
(6) 3-Amino-2-oxopropyl phosphate => Pyridoxine phosphate. 3-Amino-2-oxopropyl phosphate + 1-Deoxy-D-xylulose 5-phosphate <=> Pyridoxine phosphate + Orthophosphate + 2 H2O (R05838, EC 2.6.99.2). Catalysed by pyridoxine 5-phosphate synthase: BSVBI22_A1379.
(7) Pyridoxine phosphate => Pyridoxal phosphate. Pyridoxine phosphate + Oxygen <=> Hydrogen peroxide + Pyridoxal phosphate (R00278, EC 1.4.3.5). Catalysed by pyridoxamine 5'-phosphate oxidase: pdxH (BSVBI22_A0417).

## C1-unit interconversion, prokaryotes (module M00140, partly present)
(1) Tetrahydrofolate => 5,10-Methylenetetrahydrofolate. 5,10-Methylenetetrahydrofolate + Glycine + H2O <=> Tetrahydrofolate + L-Serine (R00945, EC 2.1.2.1). Catalysed by glycine hydroxymethyltransferase: glyA (BSVBI22_A0761).
(2) 5,10-Methylenetetrahydrofolate <=> 5,10-Methenyltetrahydrofolate. 5,10-Methylenetetrahydrofolate + NADP+ <=> 5,10-Methenyltetrahydrofolate + NADPH (R01220, EC 1.5.1.5). Catalysed by methylenetetrahydrofolate dehydrogenase (NADP+) / methenyltetrahydrofolate cyclohydrolase: folD (BSVBI22_B0773).
(3) 5,10-Methenyltetrahydrofolate <=> 10-Formyltetrahydrofolate. 5,10-Methenyltetrahydrofolate + H2O <=> 10-Formyltetrahydrofolate + H+ (R01655, EC 3.5.4.9). Catalysed by methylenetetrahydrofolate dehydrogenase (NADP+) / methenyltetrahydrofolate cyclohydrolase: folD.
(4) 10-Formyltetrahydrofolate => Tetrahydrofolate. Reaction R00943. No gene is listed for this step.

## Pantothenate biosynthesis, 2-oxoisovalerate/spermine => pantothenate (module M00913, partly present)
(1) 3-Methyl-2-oxobutanoic acid => 2-Dehydropantoate. 5,10-Methylenetetrahydrofolate + 3-Methyl-2-oxobutanoic acid + H2O <=> Tetrahydrofolate + 2-Dehydropantoate (R01226, EC 2.1.2.11). Catalysed by 3-methyl-2-oxobutanoate hydroxymethyltransferase: panB (BSVBI22_A0331).
(2) 2-Dehydropantoate => (R)-Pantoate. Reaction R02472. No gene is listed for this step.
(3) New starting compound: Spermine => 3-Aminopropanal. Reaction R09076. No gene is listed for this step.
(4) 3-Aminopropanal => beta-Alanine. 3-Aminopropanal + NAD+ + H2O <=> beta-Alanine + NADH + H+ (R00904, EC 1.2.1.3). Catalysed by aldehyde dehydrogenase (NAD+): BSVBI22_B0665, BSVBI22_B1005.
(5) (R)-Pantoate + beta-Alanine => Pantothenate. ATP + (R)-Pantoate + beta-Alanine <=> AMP + Diphosphate + Pantothenate (R02473, EC 6.3.2.1). Catalysed by pantoate--beta-alanine ligase: panC (BSVBI22_A0330).

## Further reactions
  1-Deoxy-D-xylulose 5-phosphate + Iminoglycine + Thiocarboxy-[sulfur-carrier protein] => 2-[(2R,5Z)-2-Carboxy-4-methylthiazol-5(2H)-ylidene]ethyl phosphate. 1-Deoxy-D-xylulose 5-phosphate + Iminoglycine + Thiocarboxy-[sulfur-carrier protein] <=> 2-[(2R,5Z)-2-Carboxy-4-methylthiazol-5(2H)-ylidene]ethyl phosphate + Sulfur-carrier protein + 2 H2O (R10247, EC 2.8.1.10). Catalysed by thiazole synthase: thiG (BSVBI22_A0215).
  4-Amino-2-methyl-5-(phosphooxymethyl)pyrimidine => 4-Amino-5-hydroxymethyl-2-methylpyrimidine diphosphate. ATP + 4-Amino-2-methyl-5-(phosphooxymethyl)pyrimidine <=> ADP + 4-Amino-5-hydroxymethyl-2-methylpyrimidine diphosphate (R04509, EC 2.7.4.7). Catalysed by hydroxymethylpyrimidine/phosphomethylpyrimidine kinase: thiD (BSVBI22_A0218).
  4-Amino-5-hydroxymethyl-2-methylpyrimidine diphosphate + 2-(2-Carboxy-4-methylthiazol-5-yl)ethyl phosphate => Thiamin monophosphate. 4-Amino-5-hydroxymethyl-2-methylpyrimidine diphosphate + 2-(2-Carboxy-4-methylthiazol-5-yl)ethyl phosphate <=> Thiamin monophosphate + Diphosphate + CO2 (R10712, EC 2.5.1.3). Catalysed by thiamine-phosphate pyrophosphorylase: thiE (BSVBI22_A0214), BSVBI22_A1703.
  Demethylmenaquinol => Menaquinol. Demethylmenaquinol + S-Adenosyl-L-methionine <=> Menaquinol + S-Adenosyl-L-homocysteine (R09736, EC 2.1.1.163). Catalysed by demethylmenaquinone methyltransferase / 2-methoxy-6-polyprenyl-1,4-benzoquinol methylase: ubiE.
  2-Polyprenyl-6-methoxyphenol => 2-Methoxy-6-all-trans-polyprenyl-1,4-benzoquinol. 2-Polyprenyl-6-methoxyphenol + Oxygen <=> 2-Methoxy-6-all-trans-polyprenyl-1,4-benzoquinol + H2O (R12658, EC 1.14.13.-). Catalysed by 2-octaprenyl-6-methoxyphenol hydroxylase: BSVBI22_A1895, ubiH (BSVBI22_B0567).
  Coproporphyrin III => Fe-coproporphyrin III. Fe-coproporphyrin III + 2 H+ <=> Coproporphyrin III + Fe2+ (R11329, EC 4.99.1.9). Catalysed by protoporphyrin/coproporphyrin ferrochelatase: hemH.
  Nicotinate D-ribonucleotide => Deamino-NAD+. ATP + Nicotinate D-ribonucleotide <=> Diphosphate + Deamino-NAD+ (R03005, EC 2.7.7.18). Catalysed by nicotinate-nucleotide adenylyltransferase: nadD (BSVBI22_A1838).
  Deamino-NAD+ => NAD+. ATP + Deamino-NAD+ + Ammonia <=> AMP + Diphosphate + NAD+ (R00189, EC 6.3.1.5). Catalysed by NAD+ synthase: nadE (BSVBI22_A1011).
  Glycine => Iminoglycine. Glycine + Oxygen <=> Iminoglycine + Hydrogen peroxide (R07463, EC 1.4.3.19). Catalysed by glycine oxidase: BSVBI22_A0217.
  Glycine => 5-Aminolevulinate. Succinyl-CoA + Glycine <=> 5-Aminolevulinate + CoA + CO2 (R00830, EC 2.3.1.37). Catalysed by 5-aminolevulinate synthase: hemA (BSVBI22_A0320).
  Sirohydrochlorin => Siroheme. Siroheme + 2 H+ <=> Fe2+ + Sirohydrochlorin (R02864, EC 4.99.1.4). Catalysed by uroporphyrin-III C-methyltransferase / precorrin-2 dehydrogenase / sirohydrochlorin ferrochelatase: cysG.
  D-Glucose 1-phosphate => UDP-glucose. UTP + D-Glucose 1-phosphate <=> Diphosphate + UDP-glucose (R00289, EC 2.7.7.9). Catalysed by UTP--glucose-1-phosphate uridylyltransferase: galU (BSVBI22_B0071).
  UDP-glucose => UDP-glucuronate. UDP-glucose + H2O + 2 NAD+ <=> UDP-glucuronate + 2 NADH + 2 H+ (R00286, EC 1.1.1.22). Catalysed by UDPglucose 6-dehydrogenase: ugd (BSVBI22_B0539).
  Thiamin monophosphate => Thiamine. Thiamin monophosphate + H2O <=> Thiamine + Orthophosphate (R02135, EC 3.1.3.1). Catalysed by alkaline phosphatase: phoA.
  Thiamine => Thiamin diphosphate. ATP + Thiamine <=> AMP + Thiamin diphosphate (R00619, EC 2.7.6.2). Catalysed by thiamine pyrophosphokinase: BSVBI22_A1752.
  8-Amino-7-(carboxyamino)nonanoate => Dethiobiotin. 8-Amino-7-(carboxyamino)nonanoate + ATP <=> Dethiobiotin + ADP + Orthophosphate (R12934, EC 6.3.3.3). Catalysed by dethiobiotin synthetase: bioD.
  Chorismate => 4-Amino-4-deoxychorismate. Chorismate + L-Glutamine <=> 4-Amino-4-deoxychorismate + L-Glutamate (R01716, EC 2.6.1.85). Catalysed by para-aminobenzoate synthetase component I: BSVBI22_B0080.
  4-Amino-4-deoxychorismate => 4-Aminobenzoate. 4-Amino-4-deoxychorismate <=> 4-Aminobenzoate + Pyruvate (R05553, EC 4.1.3.38). Catalysed by 4-amino-4-deoxychorismate lyase: BSVBI22_B0079.
  Phylloquinone => Phylloquinol. Phylloquinone + NADH + H+ <=> Phylloquinol + NAD+ (R03816, EC 1.6.5.2). Catalysed by NAD(P)H dehydrogenase (quinone): wrbA (BSVBI22_A1045).
  Heme => Heme O. Heme + H2O + trans,trans-Farnesyl diphosphate <=> Heme O + Diphosphate (R07411, EC 2.5.1.141). Catalysed by heme o synthase: ctaB (BSVBI22_A0470).
  Heme O => Heme A. Heme O + H2O + 2 Acceptor <=> Heme A + 2 Reduced acceptor (R07412, EC 1.17.99.9). Catalysed by heme a synthase: BSVBI22_A0783.
  GTP => 7,8-Dihydroneopterin 3'-triphosphate. GTP + H2O <=> 7,8-Dihydroneopterin 3'-triphosphate + Formate (R00424, EC 3.5.4.16). Catalysed by GTP cyclohydrolase IA: folE.
  7,8-Dihydroneopterin 3'-triphosphate => 6-Pyruvoyltetrahydropterin. 7,8-Dihydroneopterin 3'-triphosphate <=> 6-Pyruvoyltetrahydropterin + Triphosphate (R04286, EC 4.2.3.12). Catalysed by 6-pyruvoyltetrahydropterin/6-carboxytetrahydropterin synthase: BSVBI22_A1969.
  4-Methyl-5-(2-phosphooxyethyl)thiazole + 4-Amino-5-hydroxymethyl-2-methylpyrimidine diphosphate => Thiamin monophosphate. 4-Amino-5-hydroxymethyl-2-methylpyrimidine diphosphate + 4-Methyl-5-(2-phosphooxyethyl)thiazole <=> Diphosphate + Thiamin monophosphate (R03223, EC 2.5.1.3). Catalysed by thiamine-phosphate pyrophosphorylase: thiE, BSVBI22_A1703.
  Menaquinone => Menaquinol. Menaquinone + H+ + NADH <=> Menaquinol + NAD+ (R02964, EC 1.6.5.2). Catalysed by NAD(P)H dehydrogenase (quinone): wrbA.
  NAD+ => NADP+. ATP + NAD+ <=> ADP + NADP+ (R00104, EC 2.7.1.23). Catalysed by NAD+ kinase: ppnK (BSVBI22_A0933).
  Dihydrofolate <=> Folate. Dihydrofolate + NAD+ <=> Folate + NADH + H+ (R02235, EC 1.5.1.3). Catalysed by dihydrofolate reductase: folA.
  Folate => Tetrahydrofolate. Tetrahydrofolate + 2 NAD+ <=> Folate + 2 NADH + 2 H+ (R00937, EC 1.5.1.3). Catalysed by dihydrofolate reductase: folA.
  Tetrahydrofolate <=> THF-L-glutamate. ATP + Tetrahydrofolate + L-Glutamate <=> ADP + Orthophosphate + THF-L-glutamate (R00942, EC 6.3.2.17). Catalysed by dihydrofolate synthase / folylpolyglutamate synthase: folC.
  Folate => Tetrahydrofolate. Tetrahydrofolate + 2 NADP+ <=> Folate + 2 NADPH + 2 H+ (R00940, EC 1.5.1.3). Catalysed by dihydrofolate reductase: folA.
  Dihydrofolate <=> Folate. Dihydrofolate + NADP+ <=> Folate + NADPH + H+ (R02236, EC 1.5.1.3). Catalysed by dihydrofolate reductase: folA.
  Thiamine => 5-(2-Hydroxyethyl)-4-methylthiazole + 4-Amino-5-hydroxymethyl-2-methylpyrimidine. Thiamine + H2O <=> 4-Amino-5-hydroxymethyl-2-methylpyrimidine + 5-(2-Hydroxyethyl)-4-methylthiazole + H+ (R02133, EC 3.5.99.2). Catalysed by thiaminase (transcriptional activator TenA): BSVBI22_A0212.
  4-Amino-5-hydroxymethyl-2-methylpyrimidine => 4-Amino-2-methyl-5-(phosphooxymethyl)pyrimidine. ATP + 4-Amino-5-hydroxymethyl-2-methylpyrimidine <=> ADP + 4-Amino-2-methyl-5-(phosphooxymethyl)pyrimidine (R03471, EC 2.7.1.49). Catalysed by hydroxymethylpyrimidine/phosphomethylpyrimidine kinase: thiD.
  Enzyme N6-(dihydrolipoyl)lysine <=> Enzyme N6-(lipoyl)lysine. Enzyme N6-(dihydrolipoyl)lysine + NAD+ <=> Enzyme N6-(lipoyl)lysine + NADH + H+ (R07618, EC 1.8.1.4). Catalysed by dihydrolipoyl dehydrogenase: lpdA-1 (BSVBI22_A1122), lpdA-2 (BSVBI22_A1914), lpdA-3 (BSVBI22_B0521).
  Pyridoxal <=> Pyridoxal phosphate. ATP + Pyridoxal <=> ADP + Pyridoxal phosphate (R00174, EC 2.7.1.35). Catalysed by pyridoxine kinase: BSVBI22_A1826.
  L-Methionine => S-Adenosyl-L-methionine. Orthophosphate + Diphosphate + S-Adenosyl-L-methionine <=> ATP + L-Methionine + H2O (R00177, EC 2.5.1.6). Catalysed by S-adenosylmethionine synthetase: metK (BSVBI22_A2156).
  Nicotinamide => Nicotinate. Nicotinamide + H2O <=> Nicotinate + Ammonia (R01268, EC 3.5.1.19). Catalysed by nicotinamidase/pyrazinamidase: pncA (BSVBI22_A1458).
  Nicotinate => Nicotinate D-ribonucleotide. Nicotinate D-ribonucleotide + Diphosphate + ADP + Orthophosphate <=> Nicotinate + 5-Phospho-alpha-D-ribose 1-diphosphate + ATP + H2O + H+ (R01724, EC 6.3.4.21). Catalysed by nicotinate phosphoribosyltransferase: pncB (BSVBI22_A0112).
  Cob(I)alamin => Cobamide coenzyme. ATP + Cob(I)alamin <=> Triphosphate + Cobamide coenzyme (R01492, EC 2.5.1.17). Catalysed by cob(I)alamin adenosyltransferase: BSVBI22_A1971; cob(I)alamin adenosyltransferase: cobO.
  Pyridoxine <=> Pyridoxine phosphate. ATP + Pyridoxine <=> ADP + Pyridoxine phosphate (R01909, EC 2.7.1.35). Catalysed by pyridoxine kinase: BSVBI22_A1826.
  L-Cysteine => [Enzyme]-S-sulfanylcysteine. [Enzyme]-cysteine + L-Cysteine <=> [Enzyme]-S-sulfanylcysteine + L-Alanine (R07460, EC 2.8.1.7). Catalysed by cysteine desulfurase: BSVBI22_A0926.
  Reduced FMN => Dimethylbenzimidazole. Reduced FMN + Oxygen <=> Dimethylbenzimidazole + D-Erythrose 4-phosphate + H2O (R09083, EC 1.13.11.79). Catalysed by 5,6-dimethylbenzimidazole synthase: BSVBI22_B1045.
  7,8-Dihydrobiopterin => Tetrahydrobiopterin. Tetrahydrobiopterin + NADP+ <=> 7,8-Dihydrobiopterin + NADPH + H+ (R11765, EC 1.5.1.3). Catalysed by dihydrofolate reductase: folA.
  THF-polyglutamate <=> THF-polyglutamate. ATP + THF-polyglutamate(n) + L-Glutamate <=> ADP + Orthophosphate + THF-polyglutamate(n+1) (R04241, EC 6.3.2.17). Catalysed by dihydrofolate synthase / folylpolyglutamate synthase: folC.

## Other genes on the map
  BSVBI22_B0287: hypothetical protein [K24843]

## Modules complete in this genome
  Tetrahydrofolate biosynthesis, GTP => THF (M00126)
  Adenine ribonucleotide biosynthesis, IMP => ADP,ATP (M00049)
  Pyrimidine ribonucleotide biosynthesis, UMP => UDP/UTP,CDP/CTP (M00052)
  Glutathione biosynthesis, glutamate => glutathione (M00118)
  Coenzyme A biosynthesis, pantothenate => CoA (M00120)
  Biotin biosynthesis, pimeloyl-ACP/CoA => biotin (M00123)
  Lipoic acid biosynthesis, plants and bacteria, octanoyl-ACP => dihydrolipoyl-E2/H (M00881)
  Molybdenum cofactor biosynthesis, GTP => molybdenum cofactor (M00880)
